Peptidoglycan biosynthesis in Subdoligranulum variabile DSM 15176
Subsystem of . (ModelSEED/MicrobiomeNotebooks), a genome-scale metabolic model of Subdoligranulum variabile DSM 15176. It holds 7 reactions and 5 genes.
The model file names no subsystems; reactions are grouped by the subsystem or pathway that their identifiers have in BiGG, VMH, KEGG or MetaCyc, so a group may be only a fragment of its pathway.

1. UDP-N-acetylmuramoyl-L-alanyl-D-glutamyl-L-lysine:alanyl-D-alanine, EC 6.3.2.10
   ATP + Ala-Ala + UDP-N-acetylmuramoyl-L-alanyl-gamma-D-glutamyl-L-lysine -> ADP + Phosphate + H+ + UDPMurAc(oyl-L-Ala-D-gamma-Glu-L-Lys-D-Ala-D-Ala)  (cytosol)
   Genes: LNLACP_01265

2. UDPMurAc(oyl-L-Ala-D-gamma-Glu-L-Lys-D-Ala-D-Ala):undecaprenyl-phosphate phospho-N-acetylmuramoyl-pentapeptide-transferase, EC 2.7.8.13
   Undecaprenylphosphate + UDPMurAc(oyl-L-Ala-D-gamma-Glu-L-Lys-D-Ala-D-Ala) <-> UMP + MurAc(oyl-L-Ala-D-gamma-Glu-L-Lys-D-Ala-D-Ala)-diphospho- undecaprenol  (cytosol)
   Genes: LNLACP_01260

3. UDP-N-acetylmuramoyl-L-alanyl-gamma-D-glutamyl-meso-2,6-diaminopimeloyl-D-alanyl-D-alanine:undecaprenyl-phosphate phospho-N-acetylmuramoyl-pentapeptide-transferase, EC 2.7.8.13
   Undecaprenylphosphate + UDP-N-acetylmuramoyl-L-alanyl-D-glutamyl-6-carboxy-L-lysyl-D-alanyl- D-alanine <-> UMP + Undecaprenyl-diphospho-N-acetylmuramoyl-L-alanyl-D-glutamyl-meso-2-6-diaminopimeloyl-D-alanyl-D-alanine  (cytosol)
   Genes: LNLACP_01260

4. UDP-N-acetyl-D-glucosamine:undecaprenyl-diphospho-N-acetylmuramoyl-L-alanyl-gamma-D-glutamyl-meso-2,6-diaminopimeloyl-D-alanyl-D-alanine 4-beta-N-acetylglucosaminlytransferase, EC 2.4.1.227
   UDP-N-acetylglucosamine + Undecaprenyl-diphospho-N-acetylmuramoyl-L-alanyl-D-glutamyl-meso-2-6-diaminopimeloyl-D-alanyl-D-alanine <-> UDP + Undecaprenyl-diphospho-N-acetylmuramoyl--N-acetylglucosamine-L-ala-D-glu-meso-2-6-diaminopimeloyl-D-ala-D-ala  (cytosol)
   Genes: LNLACP_01250

5. UDP-N-acetyl-D-glucosamine:N-acetyl-alpha-D-muramyl(oyl-L-Ala-gamma-D-Glu-L-Lys-D-Ala-D-Ala)-diphosphoundecaprenol 4-beta-N-acetylglucosaminlytransferase, EC 2.4.1.227
   UDP-N-acetylglucosamine + MurAc(oyl-L-Ala-D-gamma-Glu-L-Lys-D-Ala-D-Ala)-diphospho- undecaprenol <-> UDP + Undecaprenyl-diphospho-N-acetylmuramoyl-(N-acetylglucosamine)-L-alanyl-gamma-D-glutamyl-L-lysyl-D-alanyl-D-alanine  (cytosol)
   Genes: LNLACP_01250

6. Undecaprenyl-diphospho-N-acetylmuramoyl-(N-acetylglucosamine)-L-alanyl-gamma-D-glutamyl-L-lysyl-D-alanyl-D-alanine:ammonia ligase (ADP-forming), EC 6.3.5.-
   ATP + NH3 + Undecaprenyl-diphospho-N-acetylmuramoyl-(N-acetylglucosamine)-L-alanyl-gamma-D-glutamyl-L-lysyl-D-alanyl-D-alanine -> ADP + Phosphate + H+ + Undecaprenyl-diphospho-N-acetylmuramoyl-(N-acetylglucosamine)-L-alanyl-D-isoglutaminyl-L-lysyl-D-alanyl-D-alanine  (cytosol)
   Genes: LNLACP_08635

7. Undecaprenyl-diphosphate phosphohydrolase, EC 3.6.1.27
   H2O + Bactoprenyl diphosphate -> Phosphate + 2 H+ + Undecaprenylphosphate  (cytosol)
   Genes: LNLACP_07370